Path2Models BMID000000141824: Phenylalanine metabolism
Organism: Campylobacter concisus (strain 13826)
7 reactions and 6 genes.
The model assigns no subsystems; reactions are grouped by the KEGG pathway of their KEGG reaction, so a group may be only a fragment of its pathway. Arrows are two-way because the pipeline did not curate directions.

1. L-Phenylalanine:2-oxoglutarate aminotransferase (MNXR32168_i), EC 2.6.1.1, 2.6.1.24, 2.6.1.42, 2.6.1.5, 2.6.1.57, 2.6.1.58, 2.6.1.60, 2.6.1.7, 2.6.1.9
   2-oxoglutarate + L-phenylalanine <-> keto-phenylpyruvate + L-glutamate  (intracellular)
   Genes: CCC13826_1590 or CCC13826_1274 or MetaCyc_GHAC_127_MONOMER or MetaCyc_GHAC_1056_MONOMER

2. D-Phenylalanine:2-oxoglutarate aminotransferase (MNXR14849_i), EC 2.6.1.21
   2-oxoglutarate + D-phenylalanine zwitterion <-> keto-phenylpyruvate + D-glutamate  (intracellular)
   Genes: CCC13826_1079

3. D-phenylalanine:acceptor oxidoreductase (deaminating) (MNXR59246_i), EC 1.4.99.1
   H2O + D-phenylalanine zwitterion + an oxidized electron acceptor <-> NH4(+) + keto-phenylpyruvate + AH2  (intracellular)
   Genes: CCC13826_1160

4. L-phenylalanine:NAD+ oxidoreductase (deaminating) (MNXR7121_i), EC 1.4.1.20, 1.4.1.9
   H2O + NAD(+) + L-phenylalanine <-> H(+) + NADH(2-) + NH4(+) + keto-phenylpyruvate  (intracellular)
   Genes: CCC13826_1274 or CCC13826_1590

5. acetaldehyde:NAD+ oxidoreductase (CoA-acetylating) (MNXR353_i), EC 1.2.1.10
   H(+) + NADH(2-) + acetyl-CoA(4-) <-> CoA + acetaldehyde + NAD(+)  (intracellular)

6. L-Phenylalanine:oxygen oxidoreductase (deaminating) (MNXR10200_i), EC 1.4.3.2
   H2O + dioxygen + L-phenylalanine <-> NH4(+) + keto-phenylpyruvate + hydrogen peroxide  (intracellular)
   Genes: CCC13826_1274 or CCC13826_1590

7. L-phenylalanine:pyruvate aminotransferase (MNXR8072_i), EC 2.6.1.58
   pyruvate + L-phenylalanine <-> keto-phenylpyruvate + L-alanine zwitterion  (intracellular)
   Genes: CCC13826_1274 or CCC13826_1590